Thiamine metabolism in Escherichia coli LCT EC106
Subsystem of AGORA2 Escherichia coli LCT EC106, a genome-scale metabolic model of Escherichia coli LCT EC106, version 2.01. It holds 15 reactions and 23 genes.

- 5-amino-1-(5-phospho-D-ribosyl)imidazole + H2O -> 4-Amino-5-hydroxymethyl-2-methylpyrimidine + glycolaldehyde + 0.5 O2 + phosphate in the cytosol. 4-amino-5-hydroxymethyl-2-methylpyrimidine synthetase, encoded by UW5_RS0111380. MetaNetX MNXR80464.
- 4-Amino-5-hydroxymethyl-2-methylpyrimidine + ATP -> 4-Amino-2-methyl-5-phosphomethylpyrimidine + ADP + H+ in the cytosol. hydroxymethylpyrimidine kinase (ATP) (EC 2.7.1.49), encoded by UW5_RS0102035. MetaNetX MNXR2985.
- 4-Amino-2-methyl-5-phosphomethylpyrimidine + ATP -> 2-Methyl-4-amino-5-hydroxymethylpyrimidine diphosphate + ADP in the cytosol. phosphomethylpyrimidine kinase (EC 2.7.4.7), encoded by 1163386.3.102_18.peg. MetaNetX MNXR69768.
- 2-Methyl-4-amino-5-hydroxymethylpyrimidine diphosphate + 4-Methyl-5-(2-phosphoethyl)-thiazole + H+ -> Diphosphate + Thiamin monophosphate in the cytosol. thiamine-phosphate diphosphorylase (EC 2.5.1.3), encoded by UW5_RS0111375. MetaNetX MNXR55960.
- H2O + Thiamin monophosphate -> phosphate + Thiamin in the cytosol. Thiamin Phosphatase (EC 3.1.3.1, 3.1.3.100, 3.1.3.2), encoded by WP_001298457.1. KEGG R02135; MetaNetX MNXR104823.
- ATP + Thiamin -> ADP + H+ + Thiamin monophosphate in the cytosol. thiamine kinase (EC 2.7.1.89), encoded by WP_001116601.1 or UW5_RS0124245.
- ATP + Thiamin monophosphate -> ADP + Thiamine diphosphate in the cytosol. thiamine-phosphate kinase (EC 2.7.4.16), encoded by WP_000742109.1 or UW5_RS0100215.
- 2-Methyl-4-amino-5-hydroxymethylpyrimidine diphosphate + 4-Methyl-5-[2-(phosphonooxy)ethyl]-1,3-thiazole-2-carboxylate + 2 H+ <-> CO2 + Diphosphate + Thiamin monophosphate in the cytosol. Thiamine-phosphate diphosphorylase, encoded by 1163386.3.1985_5.peg.
- H2O + Thiamin -> 4-Amino-5-hydroxymethyl-2-methylpyrimidine + 4-Methyl-5-(2-hydroxyethyl)-thiazole + H+ in the cytosol. thiaminase (EC 3.5.99.2), encoded by WP_001237080.1 or UW5_RS0118890 or WP_000766877.1. MetaNetX MNXR5106.
- 4-Methyl-5-(2-hydroxyethyl)-thiazole + ATP -> 4-Methyl-5-(2-phosphoethyl)-thiazole + ADP + H+ in the cytosol. hydroxyethylthiazole kinase (EC 2.7.1.50), encoded by WP_001195613.1 or UW5_RS0102040. MetaNetX MNXR2946.
- 5-amino-1-(5-phospho-D-ribosyl)imidazole + H2O + NAD+ -> 4-Amino-2-methyl-5-phosphomethylpyrimidine + 2 Formate + 3 H+ + NADH in the cytosol. 4-amino-2-methyl-5-phosphomethylpyrimidine synthetase, no gene assigned. MetaNetX MNXR68362.
- 5-amino-1-(5-phospho-D-ribosyl)imidazole + S-Adenosyl-L-methionine -> 4-Amino-2-methyl-5-phosphomethylpyrimidine + carbon monoxide + 5-Deoxyadenosine + Formate + 2 H+ + L-methionine in the cytosol. 4-amino-2-methyl-5-phosphomethylpyrimidine synthetase, encoded by 1163386.3.1986_16.peg.
- Adenylyl-[ThiS protein] + S-sulfanylcysteine-[IscS protein] + NADPH <-> AMP + HS-[IscS protein] + NADP+ + Thiocarboxy-[ThiS protein] in the cytosol. tRNA uracil 4-sulfurtransferase, encoded by 1163386.3.4555_15.peg.
- 1-deoxy-D-xylulose 5-phosphate + Iminoglycine + Thiocarboxy-[ThiS protein] <-> 2-[(2R,5Z)-2-Carboxy-4-methylthiazol-5(2H)-ylidene]ethyl phosphate + 2 H2O + H+ + [ThiS protein] in the cytosol. Thiazole synthase, encoded by 1163386.3.1982.peg.
- ATP + L-cysteine + 1-deoxy-D-xylulose 5-phosphate + L-tyrosine -> 4-Hydroxy-benzyl alcohol + 4-Methyl-5-(2-phosphoethyl)-thiazole + L-alanine + AMP + CO2 + H2O + H+ + Diphosphate in the cytosol. thiazole phosphate synthesis, encoded by UW5_RS0111360 and unknown gene and WP_000144571.1 and (UW5_RS0111365 or WP_001166248.1) and unknown gene and UW5_RS0111370. MetaNetX MNXR69971.

Genes: UW5_RS0111380, 1163386.3.1986_16.peg, 1163386.3.1982.peg, WP_001195613.1, UW5_RS0102040, UW5_RS0102035, 1163386.3.102_18.peg, 1163386.3.4555_15.peg, WP_001298457.1, UW5_RS0111360, WP_000144571.1, UW5_RS0111365, WP_001166248.1, UW5_RS0111370, WP_001116601.1, UW5_RS0124245, WP_001237080.1, UW5_RS0118890, WP_000766877.1, WP_000742109.1, UW5_RS0100215, UW5_RS0111375, 1163386.3.1985_5.peg